One subsystem of Erythranthe_guttata_SEED_model (dengxiao01/model_contorl), a genome-scale metabolic model of Erythranthe guttata: 14 reactions and 11 genes.
The model file names no subsystems; reactions are grouped by the subsystem or pathway that their identifiers have in BiGG, VMH, KEGG or MetaCyc, so a group may be only a fragment of its pathway.

reaction | equation | compartment | EC | gene rule | PMID
5,6,7,8-Tetrahydrofolate:NADP+ oxidoreductase | NADP + Tetrahydrofolate <-> NADPH + H+ + Dihydrofolate | cytosol_0 | 1.5.1.3 | Migut.N00482.1 | -
5,6,7,8-Tetrahydrofolate:NADP+ oxidoreductase | NADP + Tetrahydrofolate <-> NADPH + H+ + Dihydrofolate | mitochondria_0 | 1.5.1.3 | Migut.N00482.1 | -
Formate:tetrahydrofolate ligase (ADP-forming) | ATP + Formate + Tetrahydrofolate <-> ADP + Phosphate + 10-Formyltetrahydrofolate | cytosol_0 | 6.3.4.3 | Migut.N02273.1 | -
5,10-Methenyltetrahydrofolate 5-hydrolase(decyclizing) | H2O + 5-10-Methenyltetrahydrofolate <-> H+ + 10-Formyltetrahydrofolate | cytosol_0 | 3.5.4.9 | Migut.N01497.1 | -
5,10-methylenetetrahydrofolate:NADP+ oxidoreductase | NADP + 5-10-Methylenetetrahydrofolate <-> NADPH + 5-10-Methenyltetrahydrofolate | stroma_0 | 1.5.1.5 | Migut.N01497.1 | -
5,10-Methenyltetrahydrofolate 5-hydrolase(decyclizing) | H2O + 5-10-Methenyltetrahydrofolate <-> H+ + 10-Formyltetrahydrofolate | stroma_0 | 3.5.4.9 | Migut.N01497.1 | -
S Aminomethyldihydrolipoylprotein 6S tetrahydrofolate aminomethyltransferase ammonia forming d0 | H2O + 5-10-Methenyltetrahydrofolate <-> H+ + 5-Formyltetrahydrofolate | stroma_0 | 2.1.2.10 | Migut.N00420.1 or Migut.G00772.1 or Migut.B00818.1 or Migut.N01048.1 or Migut.A00148.1 or Migut.H00289.1 or Migut.O00441.1 | -
5,10-methylenetetrahydrofolate:NADP+ oxidoreductase | NADP + 5-10-Methylenetetrahydrofolate <-> NADPH + 5-10-Methenyltetrahydrofolate | mitochondria_0 | 1.5.1.5 | Migut.N01497.1 | -
5,10-Methenyltetrahydrofolate 5-hydrolase(decyclizing) | H2O + 5-10-Methenyltetrahydrofolate <-> H+ + 10-Formyltetrahydrofolate | mitochondria_0 | 3.5.4.9 | Migut.N01497.1 | -
S Aminomethyldihydrolipoylprotein 6S tetrahydrofolate aminomethyltransferase ammonia forming m0 | H2O + 5-10-Methenyltetrahydrofolate <-> H+ + 5-Formyltetrahydrofolate | mitochondria_0 | 2.1.2.10 | Migut.N00420.1 or Migut.G00772.1 or Migut.B00818.1 or Migut.N01048.1 or Migut.A00148.1 or Migut.H00289.1 or Migut.O00441.1 | -
5-Formyltetrahydrofolate cyclo-ligase (ADP-forming) | ATP + 5-Formyltetrahydrofolate -> ADP + Phosphate + 5-10-Methenyltetrahydrofolate | mitochondria_0 | 6.3.3.2 | unknown gene | -
5-methyltetrahydrofolate:NAD+ oxidoreductase | NAD + 5-Methyltetrahydrofolate <-> NADH + H+ + 5-10-Methylenetetrahydrofolate | cytosol_0 | 1.5.1.20 | Migut.N03006.1 | -
5,10-methylenetetrahydrofolate:NADP+ oxidoreductase | NADP + 5-10-Methylenetetrahydrofolate <-> NADPH + 5-10-Methenyltetrahydrofolate | cytosol_0 | 1.5.1.5 | Migut.N01497.1 | -
S Aminomethyldihydrolipoylprotein 6S tetrahydrofolate aminomethyltransferase ammonia forming | H2O + 5-10-Methenyltetrahydrofolate <-> H+ + 5-Formyltetrahydrofolate | cytosol_0 | 2.1.2.10 | Migut.N00420.1 or Migut.G00772.1 or Migut.B00818.1 or Migut.N01048.1 or Migut.A00148.1 or Migut.H00289.1 or Migut.O00441.1 | -

Genes: Migut.N00482.1, Migut.N02273.1, Migut.N01497.1, Migut.N00420.1, Migut.G00772.1, Migut.B00818.1, Migut.N01048.1, Migut.A00148.1, Migut.H00289.1, Migut.O00441.1, Migut.N03006.1

Subsystem: One carbon pool by folate